One subsystem of AGORA2 Escherichia coli 9 1649, a genome-scale metabolic model of Escherichia coli 9 1649, version 2.01: 3 reactions and 7 genes.

- L-cysteate(1-) + H+ → CO2 + Taurine in the cytosol. 3-Sulfoalanine Carboxy-Lyase (EC 4.1.1.15, 4.1.1.29), encoded by WP_001295380.1 or WP_000978629.1.
- L-arginine + Taurine ⇌ Ornithine + Taurocyamine in the cytosol. L-arginine:taurine amidinotransferase, encoded by EC91649_RS19670 or EC91649_RS08280 or EC91649_RS05030 or EC91649_RS03145.
- H2O + Hypotaurine + NAD+ ⇌ H+ + NADH + Taurine in the cytosol. Hypotaurine:NAD+ Oxidoreductase, encoded by WP_000160795.1.

Genes: WP_001295380.1, WP_000978629.1, EC91649_RS19670, EC91649_RS08280, EC91649_RS05030, EC91649_RS03145, WP_000160795.1

Subsystem: Taurine and hypotaurine metabolism